Isoquinoline alkaloid biosynthesis in Wigglesworthia glossinidia brevipalpis
Subsystem of Path2Models BMID000000140879, a genome-scale metabolic model of Wigglesworthia glossinidia brevipalpis. It holds 2 reactions and 1 gene.
The model assigns no subsystems; reactions are grouped by the KEGG pathway of their KEGG reaction, so a group may be only a fragment of its pathway. Arrows are two-way because the pipeline did not curate directions.

1. L-tyrosine:2-oxoglutarate aminotransferase, EC 2.6.1.1, 2.6.1.5, 2.6.1.57, 2.6.1.9
   2-oxoglutarate + L-tyrosine zwitterion <=> 3-(4-hydroxyphenyl)pyruvate + L-glutamate  (intracellular)
   Genes: WGLp124

2. L-Tyrosine:oxygen oxidoreductase (deaminating), EC 1.4.3.2
   H(+) + H2O + dioxygen + L-tyrosine zwitterion <=> H(+) + NH4(+) + 3-(4-hydroxyphenyl)pyruvate + hydrogen peroxide  (intracellular)
   Genes: WGLp124